One subsystem of Path2Models BMID000000141532, a genome-scale metabolic model of Coxiella burnetii (strain Dugway 5J108-111): 25 reactions and 42 genes.
The model assigns no subsystems; reactions are grouped by the KEGG pathway of their KEGG reaction, so a group may be only a fragment of its pathway. Arrows are two-way because the pipeline did not curate directions.

- ADP + phosphate + succinyl-CoA(5-) <-> CoA + succinate(2-) + ATP in the intracellular. Succinate:CoA ligase (ADP-forming) (EC 6.2.1.4, 6.2.1.5), encoded by CBUD_0597 or CBUD_0598.
- H(+) + succinate(2-) + FAD <-> H(+) + FADH2 + fumarate(2-) in the intracellular. Succinate:(acceptor) oxidoreductase (EC 1.3.5.1, 1.3.99.1), encoded by CBUD_0590 or CBUD_0591 or CBUD_0592 or CBUD_0593.
- H2O + fumarate(2-) <-> (S)-malate in the intracellular. (S)-malate hydro-lyase (fumarate-forming) (EC 4.2.1.2), encoded by CBUD_1197 or MetaCyc_GJTP_1267_MONOMER.
- H(+) + NADH(2-) + oxaloacetate <-> NAD(+) + (S)-malate in the intracellular. (S)-malate:NAD+ oxidoreductase (EC 1.1.1.299, 1.1.1.37, 1.1.1.38), encoded by CBUD_1325 or MetaCyc_GJTP_1409_MONOMER.
- succinyl-CoA(5-) + (S)-malate <-> (S)-malyl-CoA + succinate(2-) in the intracellular. succinyl-CoA:malate CoA-transferase (EC 2.8.3.-), encoded by CBUD_0597 or CBUD_0598.
- H(+) + NADH(2-) + acetoacetyl-CoA(4-) <-> (S)-3-hydroxybutanoyl-CoA(4-) + NAD(+) in the intracellular. (S)-3-Hydroxybutanoyl-CoA:NAD+ oxidoreductase (EC 1.1.1.157, 1.1.1.211, 1.1.1.35), encoded by CBUD_1487.
- H2O + crotonoyl-CoA(4-) <-> (S)-3-hydroxybutanoyl-CoA(4-) in the intracellular. (S)-3-Hydroxybutanoyl-CoA hydro-lyase (EC 4.2.1.-, 4.2.1.116, 4.2.1.17, 4.2.1.55), encoded by CBUD_1487.
- H(+) + NADH(2-) + (6R)-5,10-methylenetetrahydrofolate <-> 5-methyltetrahydrofolate(2-) + NAD(+) in the intracellular. 5-methyltetrahydrofolate:NAD+ oxidoreductase (EC 1.5.1.20), encoded by CBUD_2143 or MetaCyc_GJTP_2252_MONOMER.
- H2O + cis-aconitate(3-) <-> isocitrate(3-) in the intracellular. isocitrate hydro-lyase (cis-aconitate-forming) (EC 4.2.1.3), encoded by CBUD_0285.
- CO(2) + 2-oxoglutarate + NADPH <-> NADP(+) + isocitrate(3-) in the intracellular. Isocitrate:NADP+ oxidoreductase (decarboxylating) (EC 1.1.1.42), encoded by CBUD_1288.
- H(+) + malonyl-CoA(5-) + NADPH <-> CoA + 3-oxopropanoate + NADP(+) in the intracellular. 3-oxopropanoate:NADP+ oxidoreductase (CoA-malonylating) (EC 1.2.1.-, 1.2.1.18, 1.2.1.75), encoded by CBUD_1147.
- (6R)-5,10-methylenetetrahydrofolate + NADP(+) <-> (6R)-5,10-methenyltetrahydrofolate + NADPH in the intracellular. 5,10-methylenetetrahydrofolate:NADP+ oxidoreductase (EC 1.5.1.5), encoded by CBUD_1768 or MetaCyc_GJTP_1865_MONOMER.
- H2O + (6R)-5,10-methenyltetrahydrofolate <-> H(+) + 10-formyltetrahydrofolate(2-) in the intracellular. 5,10-Methenyltetrahydrofolate 5-hydrolase (decyclizing) (EC 3.5.4.9, 6.3.4.3), encoded by CBUD_1768 or MetaCyc_GJTP_1865_MONOMER.
- ATP + formate + (6S)-5,6,7,8-tetrahydrofolate <-> 10-formyltetrahydrofolate(2-) + ADP + phosphate in the intracellular. Formate:tetrahydrofolate ligase (ADP-forming) (EC 3.5.4.9, 6.3.4.3), encoded by CBUD_0264 or CBUD_1743 or MetaCyc_GJTP_1865_MONOMER.
- H2O + cis-aconitate(3-) <-> citrate in the intracellular. citrate hydro-lyase (cis-aconitate-forming) (EC 4.2.1.3, 4.2.1.4), encoded by CBUD_0285 or MetaCyc_GJTP_306_MONOMER.
- CoA + citrate + ATP <-> acetyl-CoA(4-) + oxaloacetate + ADP + phosphate in the intracellular. acetyl-CoA:oxaloacetate C-acetyltransferase [(pro-S)-carboxymethyl-forming, ADP-phosphorylating] (EC 2.3.3.8, 4.1.3.6), encoded by CBUD_0586 or CBUD_1708.
- CoA + acetoacetyl-CoA(4-) <-> 2 acetyl-CoA(4-) in the intracellular. Acetyl-CoA:acetyl-CoA C-acetyltransferase (EC 2.3.1.16, 2.3.1.9), encoded by CBUD_1073 or CBUD_1488.
- H(+) + malonyl-CoA(5-) + ADP + phosphate <-> acetyl-CoA(4-) + ATP + bicarbonate in the intracellular. Acetyl-CoA:carbon-dioxide ligase (ADP-forming) (EC 6.4.1.2), encoded by CBUD_0276 or CBUD_0277 or CBUD_0474 or CBUD_0957.
- H(+) + CO(2) + reduced ferredoxin + acetyl-CoA(4-) <-> CoA + oxidized ferredoxin + pyruvate in the intracellular. pyruvate:ferredoxin 2-oxidoreductase (CoA-acetylating) (EC 1.2.7.-, 1.2.7.1), encoded by CBUD_0649 or CBUD_0650 or CBUD_0651 or CBUD_0700 or CBUD_0706 or CBUD_0707 or CBUD_1612 or CBUD_1613 or CBUD_1614.
- 2 H(+) + CO(2) + 2 reduced ferredoxin + succinyl-CoA(5-) <-> CoA + 2 oxidized ferredoxin + 2-oxoglutarate in the intracellular. 2-oxoglutarate:ferredoxin oxidoreductase (decarboxylating) (EC 1.2.7.3), encoded by CBUD_0594 or CBUD_0595 or CBUD_1612.
- H2O + pyruvate + ATP <-> 2 H(+) + AMP + phosphoenolpyruvate + phosphate in the intracellular. ATP:pyruvate,water phosphotransferase (EC 2.7.9.2), encoded by CBUD_0227.
- H(+) + oxaloacetate + phosphate <-> CO(2) + H2O + phosphoenolpyruvate in the intracellular. phosphate:oxaloacetate carboxy-lyase (adding phosphate;phosphoenolpyruvate-forming) (EC 4.1.1.31), encoded by CBUD_2191.
- CoA + acetyl phosphate(2-) <-> acetyl-CoA(4-) + phosphate in the intracellular. acetyl-CoA:phosphate acetyltransferase (EC 2.3.1.8), no gene assigned.
- H2O + acryloyl-CoA(4-) <-> 3-hydroxypropanoyl-CoA(4-) in the intracellular. 3-Hydroxypropionyl-CoA hydro-lyase (EC 4.2.1.116, 4.2.1.17), encoded by CBUD_1487.
- acetyl phosphate(2-) + ADP <-> acetate + ATP in the intracellular. ATP:acetate phosphotransferase (EC 2.7.2.1, 2.7.2.15), no gene assigned.

Subsystem: Carbon fixation pathways in prokaryotes